One subsystem of AGORA2 Streptococcus agalactiae CCUG 44186, a genome-scale metabolic model of Streptococcus agalactiae CCUG 44186, version 2.01: 10 reactions and 17 genes.

1. tRNA uracil 4-sulfurtransferase
   Adenylyl-[ThiS protein] + S-sulfanylcysteine-[IscS protein] + NADPH <-> AMP + HS-[IscS protein] + NADP+ + Thiocarboxy-[ThiS protein]  (cytosol)
   Genes: 1105266.3.1493_21.peg

2. thiazole phosphate synthesis
   ATP + L-cysteine + 1-deoxy-D-xylulose 5-phosphate + L-tyrosine -> 4-Hydroxy-benzyl alcohol + 4-Methyl-5-(2-phosphoethyl)-thiazole + L-alanine + AMP + CO2 + H2O + H+ + Diphosphate  (cytosol)
   Genes: unknown genes and (WP_000173347.1 or WP_000863502.1 or WP_000639603.1 or SAG0074_RS117070) and unknown genes

3. thiamine-phosphate diphosphorylase, EC 2.5.1.3
   2-Methyl-4-amino-5-hydroxymethylpyrimidine diphosphate + 4-Methyl-5-(2-phosphoethyl)-thiazole + H+ -> Diphosphate + Thiamin monophosphate  (cytosol)
   Genes: SAG0074_RS120970

4. thiamine-phosphate kinase, EC 2.7.4.16
   ATP + Thiamin monophosphate -> ADP + Thiamine diphosphate  (cytosol)
   Genes: WP_000241524.1 or SAG0074_RS114520

5. Thiamine-phosphate diphosphorylase
   2-Methyl-4-amino-5-hydroxymethylpyrimidine diphosphate + 4-Methyl-5-[2-(phosphonooxy)ethyl]-1,3-thiazole-2-carboxylate + 2 H+ <-> CO2 + Diphosphate + Thiamin monophosphate  (cytosol)
   Genes: 1105266.3.101_5.peg

6. Thiamin Pyrophosphokinase (Ec 2.7.6.2)
   ATP + Thiamin -> AMP + H+ + Thiamine diphosphate  (cytosol)
   Genes: SAG0074_RS118705

7. thiaminase, EC 3.5.99.2
   H2O + Thiamin -> 4-Amino-5-hydroxymethyl-2-methylpyrimidine + 4-Methyl-5-(2-hydroxyethyl)-thiazole + H+  (cytosol)
   Genes: SAG0074_RS0110875 or (WP_001263964.1 or SAG0074_RS120770)

8. hydroxymethylpyrimidine kinase (ATP), EC 2.7.1.49
   4-Amino-5-hydroxymethyl-2-methylpyrimidine + ATP -> 4-Amino-2-methyl-5-phosphomethylpyrimidine + ADP + H+  (cytosol)
   Genes: SAG0074_RS120960

9. phosphomethylpyrimidine kinase, EC 2.7.4.7
   4-Amino-2-methyl-5-phosphomethylpyrimidine + ATP -> 2-Methyl-4-amino-5-hydroxymethylpyrimidine diphosphate + ADP  (cytosol)
   Genes: 1105266.3.103_18.peg

10. hydroxyethylthiazole kinase, EC 2.7.1.50
   4-Methyl-5-(2-hydroxyethyl)-thiazole + ATP -> 4-Methyl-5-(2-phosphoethyl)-thiazole + ADP + H+  (cytosol)
   Genes: SAG0074_RS120965 or WP_000280416.1

Genes: SAG0074_RS120965, WP_000280416.1, SAG0074_RS120960, 1105266.3.103_18.peg, 1105266.3.1493_21.peg, WP_000173347.1, WP_000863502.1, WP_000639603.1, SAG0074_RS117070, SAG0074_RS118705, SAG0074_RS0110875, WP_001263964.1, SAG0074_RS120770, WP_000241524.1, SAG0074_RS114520, SAG0074_RS120970, 1105266.3.101_5.peg

Subsystem: Thiamine metabolism